AGORA2 Actinomyces meyeri DSM 20733: CoA synthesis
Organism: Actinomyces meyeri DSM 20733
10 reactions and 8 genes.

1. acyl-carrier protein synthase, EC 2.7.8.7
   apoprotein + Coenzyme A → acyl carrier protein + proton + adenosine 3,5-bismonophosphate(4-)  (cytosol)
   Genes: BLT68_RS02650

2. 3-methyl-2-oxobutanoate hydroxymethyltransferase, EC 2.1.2.11
   3-methyl-2-oxobutanoate + Water + 5,10-Methylenetetrahydrofolate → 2-Dehydropantoate + 5,6,7,8-Tetrahydrofolate  (cytosol)
   Genes: BLT68_RS02240

3. 2 dehydropantoate 2 reductase, EC 1.1.1.169
   2-Dehydropantoate + proton + Nicotinamide adenine dinucleotide phosphate - reduced ⇌ Nicotinamide adenine dinucleotide phosphate + (R)-Pantoate  (cytosol)
   Genes: BLT68_RS00595

4. pantothenate synthase, EC 6.3.2.1
   beta-alanine + ATP + (R)-Pantoate → AMP + proton + (R)-Pantothenate + Diphosphate  (cytosol)
   Genes: BLT68_RS06220

5. Pantothenate Kinase, EC 2.7.1.33
   ATP + (R)-Pantothenate → D-4-Phosphopantothenate + ADP + proton  (cytosol)
   Genes: BLT68_RS05825

6. Phosphopantothenate-Cysteine Ligase, EC 6.3.2.-, 6.3.2.5
   D-4-Phosphopantothenate + ATP + L-cysteine → N-((R)-4-Phosphopantothenoyl)-L-cysteine + AMP + proton + Diphosphate  (cytosol)
   Genes: BLT68_RS01870

7. Phosphopantothenoylcysteine Decarboxylase, EC 4.1.1.36
   N-((R)-4-Phosphopantothenoyl)-L-cysteine + proton → Carbon dioxide + Pantetheine 4-phosphate  (cytosol)
   Genes: BLT68_RS01870 and BLT68_RS01870

8. Phosphopantetheine Adenylyltransferase (Ec 2.7.7.3)
   ATP + proton + Pantetheine 4-phosphate → Dephospho-CoA + Diphosphate  (cytosol)
   Genes: BLT68_RS00895

9. Dephospho Coenzyme A Kinase, EC 2.7.1.24
   ATP + Dephospho-CoA → ADP + Coenzyme A + proton  (cytosol)
   Genes: BLT68_RS01570

10. (R)-4-Phosphopantothenate:L-Cysteine Ligase Ec:6.3.2.5
   D-4-Phosphopantothenate + CTP + L-cysteine → N-((R)-4-Phosphopantothenoyl)-L-cysteine + CMP + proton + Diphosphate  (cytosol)
   Genes: BLT68_RS01870